Cardiolipin Biosynthesis CL(i-12:0/14:0/19:0/i-19:0) (SMP0309998)

Organism: Mus musculus
Category: Metabolite Pathway / Metabolic

Reactions among these elements:
1. Dihydroxyacetone phosphate + NADH => Glycerol 3-phosphate + NAD; catalysed by Glycerol-3-phosphate dehydrogenase [NAD(+)], cytoplasmic (Gpd1)
2. Isododecanoyl-CoA + Glycerol 3-phosphate => Coenzyme A + LysoPA(i-12:0/0:0); catalysed by Glycerol-3-phosphate acyltransferase

Proteins:
Glycerol-3-phosphate dehydrogenase [NAD(+)], cytoplasmic (Gpd1, P13707); Glycerol-3-phosphate dehydrogenase [NAD(+)], cytoplasmic (Gpd1, Q5DTS5); 1-Acyl-sn-glycerol-3-phosphate acyltransferase epsilon (Agpat5, Q9D1E8); 1-acyl-sn-glycerol-3-phosphate acyltransferase epsilon (Agpat5, Q8CGN6); Phosphatidate cytidylyltransferase 2 (Cds2, Q99L43); Phosphatidate cytidylyltransferase 2 (Cds2, Q6NSU1); CDP-diacylglycerol--glycerol-3-phosphate 3-phosphatidyltransferase, mitochondrial (Pgs1, Q8BHF7); CDP-diacylglycerol--glycerol-3-phosphate 3-phosphatidyltransferase, mitochondrial (Pgs1, Q8R4R7); Phosphatidylglycerophosphatase and protein-tyrosine phosphatase 1 (Ptpmt1, Q66GT5); Phosphatidylglycerophosphatase and protein-tyrosine phosphatase 1 (Ptpmt1, Q9D622); Glycerol-3-phosphate acyltransferase; Cardiolipin synthase

Genes in the diagram:
Gpam, Crls1

Metabolites:
Coenzyme A; Cytidine monophosphate; Cytidine triphosphate; Dihydroxyacetone phosphate; Glycerol 3-phosphate; Hydrogen Ion; Isododecanoyl-CoA; LysoPA(i-12:0/0:0); NAD; NADH; PG(16:0/16:0); Phosphate; Pyrophosphate; Tetradecanoyl-CoA ; Water

Summary:
Cardiolipin (CL) is an important component of the inner mitochondrial membrane where it constitutes about 20% of the total lipid composition. It is essential for the optimal function of numerous enzymes that are involved in mitochondrial energy metabolism (Wikipedia). Cardiolipin biosynthesis occurs mainly in the mitochondria, but there also exists an alternative synthesis route for CDP-diacylglycerol that takes place in the endoplasmic reticulum. This second route may supplement this pathway. All membrane-localized enzymes are coloured dark green in the image. First, dihydroxyacetone phosphate (or glycerone phosphate) from glycolysis is used by the cytosolic enzyme glycerol-3-phosphate dehydrogenase [NAD(+)] to synthesize sn-glycerol 3-phosphate. Second, the mitochondrial outer membrane enzyme glycerol-3-phosphate acyltransferase esterifies an acyl-group to the sn-1 position of sn-glycerol 3-phosphate to form 1-acyl-sn-glycerol 3-phosphate (lysophosphatidic acid or LPA). Third, the enzyme 1-acyl-sn-glycerol-3-phosphate acyltransferase converts LPA into phosphatidic acid (PA or 1,2-diacyl-sn-glycerol 3-phosphate) by esterifying an acyl-group to the sn-2 position of the glycerol backbone. PA is then transferred to the inner mitochondrial membrane to continue cardiolipin synthesis. Fourth, magnesium-dependent phosphatidate cytidylyltransferase catalyzes the conversion of PA into CDP-diacylglycerol. Fifth, CDP-diacylglycerol--glycerol-3-phosphate 3-phosphatidyltransferase synthesizes phosphatidylglycerophosphate (PGP). Sixth, phosphatidylglycerophosphatase and protein-tyrosine phosphatase dephosphorylates PGP to form phosphatidylglycerol (PG). Last, cardiolipin synthase catalyzes the synthesis of cardiolipin by transferring a phosphatidyl group from a second CDP-diacylglycerol to PG. It requires a divalent metal cation cofactor.

References:
PMID 3027100, PMID 3755721, PMID 3015943, PMID 1721057, PMID 16682971, PMID 16141072